SRR9275004.asm1 (Gibbons-Lab/2021_microbiome_course_data): Oxidative Phosphorylation
Organism: an organism or community that the file does not name
13 reactions and 18 genes.
The model file names no subsystems; reactions are grouped by the subsystem or pathway that their identifiers have in BiGG, VMH, KEGG or MetaCyc, so a group may be only a fragment of its pathway.

1. ATP synthase (four protons for one ATP) (periplasm) (ATPS4rpp), EC 3.6.3.14
   ADP [cytosol] + 4 H+ [periplasm] + Phosphate [cytosol] <=> ATP [cytosol] + H2O [cytosol] + 3 H+ [cytosol]
   Genes: (k141_33_13 and k141_33_7 and k141_33_9) or (k141_33_7 and k141_33_8 and k141_33_9) or (k141_33_13 and k141_33_7 and k141_33_8 and k141_33_9)

2. Calcium transport via ABC system (CA2abc), EC 3.6.3.8
   ATP [cytosol] + Calcium [extracellular space] + H2O [cytosol] => ADP [cytosol] + Calcium [cytosol] + H+ [cytosol] + Phosphate [cytosol]
   Genes: k141_28_77 or k141_7_1

3. Cytochrome oxidase bd (menaquinol-8: 2 protons) (periplasm) (CYTBD2pp)
   2 H+ [cytosol] + Menaquinol 8 [cytosol] + 0.5 O2 [cytosol] => H2O [cytosol] + 2 H+ [periplasm] + Menaquinone 8 [cytosol]
   Genes: k141_51_13 and k141_65_36

4. NADH dehydrogenase (ubiquinone-8 ) (NADH5)
   H+ + NADH + Ubiquinone-8 => NAD+ + Ubiquinol-8  (cytosol)
   Genes: k141_46_23

5. NADPH Quinone Reductase (Ubiquinone-8) (NADPHQR2)
   H+ + NADPH + Ubiquinone-8 => NADP+ + Ubiquinol-8  (cytosol)
   Genes: k141_46_23

6. NAD transhydrogenase (NADTRHD), EC 1.6.1.1, 1.6.1.2, 1.6.1.3
   NAD+ + NADPH => NADH + NADP+  (cytosol)
   Genes: k141_66_80 or (k141_66_80 and k141_66_82) or (k141_66_80 and k141_66_81 and k141_66_82)

7. Polyphosphate kinase (PPK)
   ATP + Phosphate => ADP + Diphosphate  (cytosol)
   Genes: k141_15_57 or k141_64_14

8. Polyphosphate kinase (PPK2)
   ATP + Diphosphate => ADP + Inorganic triphosphate  (cytosol)
   Genes: k141_15_57 or k141_64_14

9. Succinate dehyrdogenase (SUCD4)
   FADH2 + Ubiquinone-8 => FAD + Ubiquinol-8  (cytosol)
   Genes: k141_16_15

10. Succinate dehydrogenase (irreversible) (SUCDi)
   Ubiquinone-8 + Succinate => Fumarate + Ubiquinol-8  (cytosol)
   Genes: k141_16_15

11. Tetrathionate Dehydrogenase ubiquinone 8  periplasm (TETDHpp3)
   Ubiquinol-8 [cytosol] + Tetrathionate [periplasm] => 2 H+ [periplasm] + Ubiquinone-8 [cytosol] + 2 Thiosulfate [periplasm]

12. NAD(P) transhydrogenase (periplasm) (THD2pp), EC 1.6.1.1
   2 H+ [periplasm] + NADH [cytosol] + NADP+ [cytosol] => 2 H+ [cytosol] + NAD+ [cytosol] + NADPH [cytosol]
   Genes: k141_66_80 and k141_66_82

13. Thioredoxin reductase (NADPH) (TRDR), EC 1.6.4.5, 1.8.1.9
   H+ + NADPH + Oxidized thioredoxin => NADP+ + Reduced thioredoxin  (cytosol)
   Genes: k141_49_11 or k141_49_44 or k141_70_21 or (k141_49_44 and k141_70_21)